SRR9205963.asm1 (Gibbons-Lab/2021_microbiome_course_data): Membrane Lipid Metabolism
Organism: an organism or community that the file does not name
16 reactions and 9 genes.
The model file names no subsystems; reactions are grouped by the subsystem or pathway that their identifiers have in BiGG, VMH, KEGG or MetaCyc, so a group may be only a fragment of its pathway.

reaction | equation | compartment | EC | gene rule | PMID
Acetyl-CoA C-acyltransferase (hexanoyl-CoA) (r) | Acetyl-CoA + Hexanoyl-CoA (n-C6:0CoA) <-> 3-Oxooctanoyl-CoA + CoA | cytosol | 2.3.1.9 | - | -
Acetyl-CoA carboxylase | Acetyl-CoA + ATP + Bicarbonate -> ADP + H+ + Malonyl CoA + Phosphate | cytosol | 6.4.1.2 | k141_39_102 or k141_39_104 or k141_39_39 or (k141_38_64 and k141_39_102) | -
Malonyl-CoA-ACP transacylase | Acyl carrier protein + Malonyl CoA <-> CoA + Malonyl-[acyl-carrier protein] | cytosol | 2.3.1.-, 2.3.1.0, 2.3.1.39, 2.3.1.85, 2.3.1.86 | k141_19_83 or (k141_19_83 and k141_6_9) | -
Acyl-CoA dehydrogenase (hexanoyl-CoA) | FAD + Hexanoyl-CoA (n-C6:0CoA) <-> FADH2 + Trans-Hex-2-enoyl-CoA | cytosol | 1.3.99.3 | k141_39_154 | -
Acyl-CoA dehydrogenase (octanoyl-CoA) | FAD + Octanoyl-CoA (n-C8:0CoA) <-> FADH2 + Trans-Oct-2-enoyl-CoA | cytosol | 1.3.3.6, 1.3.8.7, 1.3.8.8, 1.3.99.-, 1.3.99.3 | k141_39_154 | -
Acyl-CoA dehydrogenase (decanoyl-CoA) | Decanoyl-CoA (n-C10:0CoA) + FAD <-> Trans-Dec-2-enoyl-CoA + FADH2 | cytosol | 1.3.99.3 | k141_39_154 | -
Acyl-CoA dehydrogenase (dodecanoyl-CoA) | Dodecanoyl-CoA (n-C12:0CoA) + FAD <-> Trans-Dodec-2-enoyl-CoA + FADH2 | cytosol | 1.3.3.6, 1.3.8.7, 1.3.8.8, 1.3.99.-, 1.3.99.3 | k141_39_154 | -
Acyl-CoA dehydrogenase (tetradecanoyl-CoA) | FAD + Tetradecanoyl-CoA (n-C14:0CoA) <-> FADH2 + Trans-Tetradec-2-enoyl-CoA | cytosol | 1.3.3.6, 1.3.8.7, 1.3.8.8, 1.3.8.9, 1.3.99.-, 1.3.99.3 | k141_39_154 | -
3-cis-2-trans-enoyl-CoA isomerase | Tetradecenoyl-CoA (n-C14:1CoA) <-> Trans-Tetradec-2-enoyl-CoA | cytosol | 5.3.3.8 | - | -
Acyl-CoA dehydrogenase (hexadecanoyl-CoA) | FAD + Palmitoyl-CoA (n-C16:0CoA) <-> FADH2 + Trans-Hexadec-2-enoyl-CoA | cytosol | 1.3.3.6, 1.3.8.7, 1.3.8.8, 1.3.8.9, 1.3.99.-, 1.3.99.3 | k141_39_154 | -
Acyl-CoA dehydrogenase (octadecanoyl-CoA) | FAD + Stearoyl-CoA (n-C18:0CoA) <-> FADH2 + Trans-Octadec-2-enoyl-CoA | cytosol | - | k141_39_154 | -
Acetyl-CoA C-acyltransferase (3-oxovaleryl-CoA) | Acetyl-CoA + Propanoyl-CoA <-> 3-Ocopentanoyl-CoA + CoA | cytosol | - | - | -
3-hydroxyacyl-CoA dehydrogenase (3-hydroxyacyl-CoA dehydrogenase (3-oxovaleryl-CoA)) | 3-Ocopentanoyl-CoA + H+ + NADH <-> 3-Hydroxypentoyl-CoA + NAD+ | cytosol | - | - | -
3-hydroxyacyl-CoA dehydratase (3-hydroxypentanoyl-CoA) | 3-Hydroxypentoyl-CoA <-> H2O + Pent-2-enoyl-CoA | cytosol | - | - | -
Acyl-CoA dehydrogenase (butanoyl-CoA) | Butanoyl-CoA + FAD -> Crotonoyl-CoA + FADH2 | cytosol | 1.3.3.6, 1.3.8.1, 1.3.8.7, 1.3.99.-, 1.3.99.3 | k141_39_154 | -
Acyl-CoA dehydrogenase (butanoyl-CoA) | Crotonoyl-CoA + FADH2 -> Butanoyl-CoA + FAD | cytosol | - | k141_39_154 or k141_39_155 or k141_39_156 | -